C5-Branched dibasic acid metabolism - Sphingobacterium sp. CZ-2
KEGG pathway sphz00660
Organism: Sphingobacterium sp. CZ-2 (Prokaryotes > Bacteria > Bacteroidota > Sphingobacterium)
The steps and any description are KEGG's general ones. This genome's genes are matched to them by orthology.
Class: Metabolism > Carbohydrate metabolism

Isoleucine biosynthesis, pyruvate => 2-oxobutanoate (module M00535, partly present):
1. Pyruvate => (R)-2-Methylmalate. Reaction R07399. No gene is listed for this step.
2. (R)-2-Methylmalate <=> 2-Methylmaleate. (R)-2-Methylmalate <=> 2-Methylmaleate + H2O (R03896, EC 4.2.1.35). Catalysed by 3-isopropylmalate/(R)-2-methylmalate dehydratase large subunit: leuC (E3D81_02195); 3-isopropylmalate/(R)-2-methylmalate dehydratase small subunit: leuD (E3D81_02200).
3. 2-Methylmaleate <=> D-erythro-3-Methylmalate. 2-Methylmaleate + H2O <=> D-erythro-3-Methylmalate (R03898, EC 4.2.1.35). Catalysed by 3-isopropylmalate/(R)-2-methylmalate dehydratase large subunit: leuC; 3-isopropylmalate/(R)-2-methylmalate dehydratase small subunit: leuD.
4. D-erythro-3-Methylmalate <=> 2-Oxobutanoate. 2-Oxobutanoate + CO2 + NADH + H+ <=> D-erythro-3-Methylmalate + NAD+ (R00994, EC 1.1.1.85). Catalysed by 3-isopropylmalate dehydrogenase: leuB (E3D81_02210).

Further reactions:
* Pyruvate => (S)-2-Acetolactate. (S)-2-Acetolactate + CO2 <=> 2 Pyruvate (R00226, EC 2.2.1.6). Catalysed by acetolactate synthase I/II/III large subunit: ilvB (E3D81_02175); acetolactate synthase I/III small subunit: ilvN (E3D81_02180).
* Itaconate <=> Itaconyl-CoA. ATP + Itaconate + CoA <=> ADP + Orthophosphate + Itaconyl-CoA (R02404, EC 6.2.1.5). Catalysed by succinyl-CoA synthetase alpha subunit: sucD (E3D81_08000); succinyl-CoA synthetase beta subunit: sucC (E3D81_02390).
